NAD metabolism in Clostridium bartlettii DSM 16795
Subsystem of AGORA 1.03 Clostridium bartlettii DSM 16795, a genome-scale metabolic model of Clostridium bartlettii DSM 16795. It holds 16 reactions and 11 genes.

reaction | equation | compartment | EC | gene rule | PMID
L-aspartate oxidase | L-aspartate(1-) + Water + O2 => Hydrogen peroxide + Ammonium + Oxaloacetate | cytosol | 1.4.3.16, 1.4.3.2 | 445973.7.peg.492 | -
L-aspartate oxidase | L-aspartate(1-) + Fumarate => proton + Iminoaspartate + Succinate | cytosol | 1.5.99 | - | -
quinolinate synthase | Dihydroxyacetone phosphate + Iminoaspartate => 2 Water + hydrogenphosphate + quinolinate(2-) | cytosol | 2.5.1.72 | 445973.7.peg.491 | -
Nicotinate-Nucleotide Diphosphorylase (Carboxylating) | 2 proton + 5-Phospho-alpha-D-ribose 1-diphosphate + quinolinate(2-) => carbon dioxide + Nicotinate D-ribonucleotide + Diphosphate | cytosol | 2.4.2.19 | 445973.7.peg.493 | -
Nicotinate-Nucleotide Adenylyltransferase | ATP + proton + Nicotinate D-ribonucleotide => Deamino-NAD+ + Diphosphate | cytosol | 2.7.7.1, 2.7.7.18 | 445973.7.peg.1367 | -
NAD synthase (nh3) | ATP + Deamino-NAD+ + Ammonium => AMP + proton + Nicotinamide adenine dinucleotide + Diphosphate | cytosol | 6.3.1.5, 6.3.5.1 | 445973.7.peg.1089 or 445973.7.peg.1112 | -
NAD Synthase (Glutamine-Hydrolysing) | ATP + Deamino-NAD+ + L-glutamine + Water => AMP + L-glutamate(1-) + proton + Nicotinamide adenine dinucleotide + Diphosphate | cytosol | 6.3.5.1 | 445973.7.peg.1089 | -
Nicotinate-nucleotide dimethylbenzimidazole phosphoribosyltransferase | 5,6-Dimethylbenzimidazole + Nicotinate D-ribonucleotide => N1-(5-Phospho-alpha-D-ribosyl)-5,6-dimethylbenzimidazole + proton + Nicotinate | cytosol | 2.4.2.21 | 445973.7.peg.1320 | -
NAPRTase | proton + Nicotinate + 5-Phospho-alpha-D-ribose 1-diphosphate => Nicotinate D-ribonucleotide + Diphosphate | cytosol | 2.4.2.11 | 445973.7.peg.2362 | -
nucleotide phosphatase | proton + Nicotinate + alpha-D-Ribose 1-phosphate <=> Nicotinate D-ribonucleoside + hydrogenphosphate | cytosol | 2.4.2.1 | 445973.7.peg.1744 | -
L-aspartate oxidase | L-aspartate(1-) + O2 => Hydrogen peroxide + proton + Iminoaspartate | cytosol | 1.4.3.16 | 445973.7.peg.492 | -
L-aspartate oxidase | L-aspartate(1-) + FMN => Reduced FMN + proton + Iminoaspartate | cytosol | - | 445973.7.peg.492 | -
NAD Kinase | ATP + Nicotinamide adenine dinucleotide => ADP + proton + Nicotinamide adenine dinucleotide phosphate | cytosol | 2.7.1.23 | 445973.7.peg.726 | -
NAD kinase (dTTP) | dTTP + Nicotinamide adenine dinucleotide => dTDP + proton + Nicotinamide adenine dinucleotide phosphate | cytosol | 2.7.1.23 | 445973.7.peg.726 | -
Purine-Nucleoside Phosphorylase | hydrogenphosphate + N-Ribosylnicotinamide <=> proton + Nicotinamide + alpha-D-Ribose 1-phosphate | cytosol | 2.4.2, 2.4.2.1 | 445973.7.peg.1744 | -
nicotinamidase | Water + Nicotinamide => Nicotinate + Ammonium | cytosol | 3.5.1.19 | 445973.7.peg.1975 | -

Genes: 445973.7.peg.492, 445973.7.peg.726, 445973.7.peg.1089, 445973.7.peg.1112, 445973.7.peg.2362, 445973.7.peg.1975, 445973.7.peg.1367, 445973.7.peg.1320, 445973.7.peg.493, 445973.7.peg.1744, 445973.7.peg.491